Aminoacyl-tRNA biosynthesis in Mycoplasma hyorhinis SK76
Subsystem of Path2Models BMID000000142786, a genome-scale metabolic model of Mycoplasma hyorhinis SK76. It holds 22 reactions and 23 genes.
The model assigns no subsystems; reactions are grouped by the KEGG pathway of their KEGG reaction, so a group may be only a fragment of its pathway. Arrows are two-way because the pipeline did not curate directions.

1. L-Cysteine:tRNA(Cys) ligase (AMP-forming) (MNXR55176_i), EC 6.1.1.16
   H(+) + ATP + L-cysteine zwitterion + tRNA(Cys) ⇌ diphosphate(3-) + AMP + L-cysteinyl-tRNA(Cys)  (intracellular)
   Genes: MOS_269

2. L-Isoleucine:tRNA(Ile) ligase (AMP-forming) (MNXR48610_i), EC 6.1.1.5
   H(+) + diphosphate(3-) + AMP + L-isoleucyl-tRNA(Ile) ⇌ L-isoleucine zwitterion + ATP + tRNA(Ile)  (intracellular)
   Genes: MOS_145

3. L-Asparagine:tRNA(Asn) ligase (AMP-forming) (MNXR48605_i), EC 6.1.1.22
   H(+) + diphosphate(3-) + AMP + Asn-tRNA(Asn) ⇌ L-asparagine zwitterion + ATP + tRNA(Asn)  (intracellular)
   Genes: MOS_301

4. L-Histidine:tRNA(His) ligase (AMP-forming) (MNXR48609_i), EC 6.1.1.21
   H(+) + diphosphate(3-) + AMP + L-histidyl-tRNA(His) ⇌ L-histidine zwitterion + ATP + tRNA(His)  (intracellular)
   Genes: MOS_166

5. L-Phenylalanine:tRNA(Ala) ligase (AMP-forming) (MNXR48614_i), EC 6.1.1.20
   H(+) + diphosphate(3-) + AMP + L-phenylalanyl-tRNA(Phe) ⇌ ATP + tRNA(Phe) + L-phenylalanine  (intracellular)
   Genes: MOS_620 or MOS_621

6. L-Arginine:tRNA(Arg) ligase (AMP-forming) (MNXR48603_i), EC 6.1.1.19
   2 H(+) + diphosphate(3-) + AMP + Arg-tRNA(Arg) ⇌ ATP + L-argininium(1+) + tRNA(Arg)  (intracellular)
   Genes: MOS_103

7. glycine:tRNA(Gly) ligase (AMP-forming) (MNXR48608_i), EC 6.1.1.14
   H(+) + diphosphate(3-) + AMP + glycyl-tRNA(Gly) ⇌ glycine + ATP + tRNA(Gly)  (intracellular)
   Genes: MOS_458

8. L-Aspartate:tRNA(Asp) ligase (AMP-forming) (MNXR55086_i), EC 6.1.1.12, 6.1.1.23
   ATP + L-aspartate(1-) + tRNA(Asp) ⇌ diphosphate(3-) + AMP + L-aspartyl-tRNA(Asn)  (intracellular)
   Genes: MOS_167

9. Asp-tRNA(Asn):L-glutamine amido-ligase (ADP-forming) (MNXR36000_i), EC 6.3.5.6
   H2O + ATP + L-glutamine zwitterion + L-aspartyl-tRNA(Asn) ⇌ 2 H(+) + ADP + L-glutamate + Asn-tRNA(Asn) + phosphate  (intracellular)
   Genes: MOS_659 or MOS_660 or MOS_661

10. L-glutamate:tRNA(Glu) ligase (AMP-forming) (MNXR48752_i), EC 6.1.1.17, 6.1.1.24
   ATP + L-glutamate + tRNA(Glu) ⇌ diphosphate(3-) + AMP + L-glutamyl-tRNA(Glu)  (intracellular)
   Genes: MOS_360

11. Glu-tRNA(Gln):L-glutamine amido-ligase(ADP-forming) (MNXR59559_i), EC 6.3.5.7
   H2O + ATP + L-glutamine zwitterion + L-glutamyl-tRNA(Glu) ⇌ 2 H(+) + ADP + L-glutamate + Gln-tRNA(Gln) + phosphate  (intracellular)
   Genes: MOS_659 or MOS_660 or MOS_661

12. L-Serine:tRNA(Ser) ligase (AMP-forming) (MNXR48615_i), EC 6.1.1.11
   H(+) + diphosphate(3-) + AMP + L-seryl-tRNA(Ser) ⇌ ATP + L-serine + tRNA(Ser)  (intracellular)
   Genes: MOS_176

13. L-serine:tRNASec ligase (AMP-forming) (MNXR60695_i), EC 6.1.1.11
   H(+) + ATP + L-serine + tRNA(Sec) ⇌ diphosphate(3-) + AMP + L-seryl-tRNA(Sec)  (intracellular)
   Genes: MOS_176

14. L-Methionine:tRNAMet ligase (AMP-forming) (MNXR48613_i), EC 6.1.1.10
   H(+) + diphosphate(3-) + AMP + Met-tRNA(Met) ⇌ ATP + L-methionine zwitterion + tRNA(Met)  (intracellular)
   Genes: MOS_374

15. L-Valine:tRNAVal ligase (AMP-forming) (MNXR50045_i), EC 6.1.1.9
   H(+) + diphosphate(3-) + AMP + L-valyl-tRNA(Val) ⇌ L-valine zwitterion + ATP + tRNA(Val)  (intracellular)
   Genes: MOS_011

16. L-Alanine:tRNA(Ala) ligase (AMP-forming) (MNXR39686_i), EC 6.1.1.7
   H(+) + diphosphate(3-) + AMP + Ala-tRNA(Ala) ⇌ ATP + L-alanine zwitterion + tRNA(Ala)  (intracellular)
   Genes: MOS_609

17. L-Lysine:tRNALys ligase (AMP-forming) (MNXR55679_i), EC 6.1.1.6
   H(+) + ATP + L-lysinium(1+) + MNXM95609 ⇌ diphosphate(3-) + AMP + L-lysyl-tRNA(Lys)  (intracellular)
   Genes: MOS_603

18. L-Leucine:tRNA(Leu) ligase (AMP-forming) (MNXR48611_i), EC 6.1.1.4
   H(+) + diphosphate(3-) + AMP + Leu-tRNA(Leu) ⇌ L-leucine zwitterion + ATP + tRNA(Leu)  (intracellular)
   Genes: MOS_262

19. L-Threonine:tRNA(Thr) ligase (AMP-forming) (MNXR48616_i), EC 6.1.1.3
   H(+) + diphosphate(3-) + AMP + L-threonyl-tRNA(Thr) ⇌ L-threonine zwitterion + ATP + tRNA(Thr)  (intracellular)
   Genes: MOS_698

20. L-Tryptophan -tRNA(Trp) ligase (AMP-forming) (MNXR48617_i), EC 6.1.1.2
   H(+) + diphosphate(3-) + AMP + L-tryptophyl-tRNA(Trp) ⇌ ATP + tRNA(Trp) + L-tryptophan zwitterion  (intracellular)
   Genes: MOS_697

21. L-Tyrosine:tRNA(Tyr) ligase (AMP-forming) (MNXR39679_i), EC 6.1.1.1
   H(+) + diphosphate(3-) + AMP + L-tyrosyl-tRNA(Tyr) ⇌ ATP + L-tyrosine zwitterion + tRNA(Tyr)  (intracellular)
   Genes: MOS_128

22. L-proline:tRNA(Pro) ligase (AMP-forming) (MNXR39691_i), EC 6.1.1.15
   H(+) + diphosphate(3-) + AMP + L-prolyl-tRNA(Pro) ⇌ L-proline + ATP + tRNA(Pro)  (intracellular)
   Genes: MOS_537

Genes: MOS_145, MOS_301, MOS_166, MOS_620, MOS_621, MOS_103, MOS_269, MOS_458, MOS_167, MOS_176, MOS_374, MOS_011, MOS_609, MOS_603, MOS_262, MOS_698, MOS_697, MOS_128, MOS_537, MOS_360, MOS_659, MOS_660, MOS_661